# Cardiolipin Biosynthesis CL(13:0/13:0/a-13:0/i-18:0) (SMP0665763)

Organism: Rattus norvegicus
Category: Metabolite Pathway / Metabolic
Propagated by homology from SMP0225260

## Description
Cardiolipin (CL) is an important component of the inner mitochondrial membrane where it constitutes about 20% of the total lipid composition. It is essential for the optimal function of numerous enzymes that are involved in mitochondrial energy metabolism (Wikipedia). Cardiolipin biosynthesis occurs mainly in the mitochondria, but there also exists an alternative synthesis route for CDP-diacylglycerol that takes place in the endoplasmic reticulum. This second route may supplement this pathway. All membrane-localized enzymes are coloured dark green in the image. First, dihydroxyacetone phosphate (or glycerone phosphate) from glycolysis is used by the cytosolic enzyme glycerol-3-phosphate dehydrogenase [NAD(+)] to synthesize sn-glycerol 3-phosphate. Second, the mitochondrial outer membrane enzyme glycerol-3-phosphate acyltransferase esterifies an acyl-group to the sn-1 position of sn-glycerol 3-phosphate to form 1-acyl-sn-glycerol 3-phosphate (lysophosphatidic acid or LPA). Third, the enzyme 1-acyl-sn-glycerol-3-phosphate acyltransferase converts LPA into phosphatidic acid (PA or 1,2-diacyl-sn-glycerol 3-phosphate) by esterifying an acyl-group to the sn-2 position of the glycerol backbone. PA is then transferred to the inner mitochondrial membrane to continue cardiolipin synthesis. Fourth, magnesium-dependent phosphatidate cytidylyltransferase catalyzes the conversion of PA into CDP-diacylglycerol. Fifth, CDP-diacylglycerol--glycerol-3-phosphate 3-phosphatidyltransferase synthesizes phosphatidylglycerophosphate (PGP). Sixth, phosphatidylglycerophosphatase and protein-tyrosine phosphatase dephosphorylates PGP to form phosphatidylglycerol (PG). Last, cardiolipin synthase catalyzes the synthesis of cardiolipin by transferring a phosphatidyl group from a second CDP-diacylglycerol to PG. It requires a divalent metal cation cofactor.

## References
PMID 15057822, PMID 22673903, PMID 15489334, PMID 15632090